One subsystem of output_pathwaytools_HS (PaulineGHG/aucomana), a genome-scale metabolic model of an organism or community that the file does not name: 3 reactions and 3 genes.

- ADP-D-glycero-β-D-manno-heptose → ADP-L-glycero-β-D-manno-heptose in the cytosol. ADP-glyceromanno-heptose 6-epimerase, encoded by EcHS_A3830.
- D-sedoheptulose 7-phosphate → D-glycero-D-manno-heptose 7-phosphate in the cytosol. phosphoheptose isomerase, encoded by EcHS_A0250.
- D-glycero-β-D-manno-heptose 1,7-bisphosphate + H2O → D-glycero-β-D-manno-heptose 1-phosphate + phosphate in the cytosol. D,D-heptose 1,7-bisphosphate phosphatase, encoded by EcHS_A0204.

Genes: EcHS_A3830, EcHS_A0250, EcHS_A0204

Subsystem: ADP-L-glycero-beta-D-manno-heptose biosynthesis